A KEGG organism pathway
Organism: Bacteroides thetaiotaomicron 7330 (Prokaryotes > Bacteria > Bacteroidota > Bacteroides)
The steps and any description are KEGG's general ones. This genome's genes are matched to them by orthology.

Genes:
- rpoB (Btheta7330_00352): DNA-directed RNA polymerase subunit beta [K03043; EC 2.7.7.6]
- rpoC (Btheta7330_00353): DNA-directed RNA polymerase subunit beta' [K03046; EC 2.7.7.6]
- rpoA (Btheta7330_00386): DNA-directed RNA polymerase subunit alpha [K03040; EC 2.7.7.6]
- Btheta7330_04015: DNA-directed RNA polymerase subunit alpha [K03040; EC 2.7.7.6]

The pathway described above: RNA polymerase - Bacteroides thetaiotaomicron 7330
KEGG pathway btho03020
Class: Genetic Information Processing > Transcription
